Terpenoid backbone biosynthesis in Acinetobacter baumannii NIPH 80
Subsystem of AGORA2 Acinetobacter baumannii NIPH 80, a genome-scale metabolic model of Acinetobacter baumannii NIPH 80, version 2.01. It holds 14 reactions and 8 genes.

1. 1-deoxy-D-xylulose 5-phosphate synthase, EC 4.1.3.37
   Glyceraldehyde 3-phosphate + H+ + Pyruvate -> CO2 + 1-deoxy-D-xylulose 5-phosphate  (cytosol)
   Genes: 1217629.3.366.peg

2. 1-deoxy-D-xylulose reductoisomerase, reversible, EC 1.1.1.267
   1-deoxy-D-xylulose 5-phosphate + H+ + NADPH <-> 2-C-methyl-D-erythritol 4-phosphate + NADP+  (cytosol)
   Genes: F913_RS14825

3. 2-C-methyl-D-erythritol 4-phosphate cytidylyltransferase, EC 2.7.7.60
   2-C-methyl-D-erythritol 4-phosphate + CTP + H+ -> 4-(cytidine 5-diphospho)-2-C-methyl-D-erythritol + Diphosphate  (cytosol)
   Genes: F913_RS15265

4. 4-(cytidine 5-diphospho)-2-C-methyl-D-erythritol kinase, EC 2.7.1.148
   4-(cytidine 5-diphospho)-2-C-methyl-D-erythritol + ATP -> 2-phospho-4-(cytidine 5-diphospho)-2-C-methyl-D-erythritol + ADP + H+  (cytosol)
   Genes: F913_RS20760

5. 2-C-methyl-D-erythritol 2,4-cyclodiphosphate synthase, EC 4.6.1.12
   2-phospho-4-(cytidine 5-diphospho)-2-C-methyl-D-erythritol -> 2-C-methyl-D-erythritol 2,4-cyclodiphosphate + CMP  (cytosol)
   Genes: F913_RS14760

6. 2C-methyl-D-erythritol 2,4 cyclodiphosphate dehydratase, EC 1.17.7.1
   2-C-methyl-D-erythritol 2,4-cyclodiphosphate + NADH -> 1-hydroxy-2-methyl-2-(E)-butenyl 4-diphosphate + H2O + NAD+  (cytosol)
   Genes: F913_RS22080

7. 1-hydroxy-2-methyl-2-(E)-butenyl 4-diphosphate reductase (dmpp), EC 1.17.1.2
   1-hydroxy-2-methyl-2-(E)-butenyl 4-diphosphate + H+ + NADH -> Dimethylallyl diphosphate + H2O + NAD+  (cytosol)
   Genes: F913_RS06235

8. 4-hydroxy-3-methylbut-2-enyl diphosphate reductase (NADP), reversible, EC 1.17.1.2
   1-hydroxy-2-methyl-2-(E)-butenyl 4-diphosphate + H+ + NADPH <-> Dimethylallyl diphosphate + H2O + NADP+  (cytosol)
   Genes: F913_RS06235

9. 1-hydroxy-2-methyl-2-(E)-butenyl 4-diphosphate reductase (ipdp), EC 1.17.1.2
   1-hydroxy-2-methyl-2-(E)-butenyl 4-diphosphate + H+ + NADH -> H2O + Isopentenyl diphosphate + NAD+  (cytosol)
   Genes: F913_RS06235

10. all-trans-Heptaprenyltransferase, EC 2.5.1.90
   all-trans-Heptaprenyl diphosphate + Isopentenyl diphosphate -> all-trans-Octaprenyl diphosphate + Diphosphate  (cytosol)

11. trans-hexaprenyltranstransferase, EC 2.5.1.30
   all-trans-Hexaprenyl diphosphate + Isopentenyl diphosphate -> all-trans-Heptaprenyl diphosphate + Diphosphate  (cytosol)

12. Hexaprenyl-pyrophosphate-synthase, EC 2.5.1.83
   Farnesyl diphosphate + 3 Isopentenyl diphosphate -> all-trans-Hexaprenyl diphosphate + 3 Diphosphate  (cytosol)

13. isopentenyl-diphosphateNAD(P)+ oxidoreductase, EC 1.17.1.2
   1-hydroxy-2-methyl-2-(E)-butenyl 4-diphosphate + H+ + NADPH -> H2O + Isopentenyl diphosphate + NADP+  (cytosol)
   Genes: F913_RS06235

14. solanesyl-diphosphate:4-hydroxybenzoate nonaprenyltransferase
   4-hydroxybenzoate + all-trans-Nonaprenyl diphosphate; solanesyl diphosphate <-> Nonaprenyl-4-hydroxybenzoate + Diphosphate  (cytosol)
   Genes: F913_RS12485